KBase model GCF_000237145.1: Inorganic Ion Transport and Metabolism
Organism: Actinoplanes sp. SE50/110
10 reactions and 19 genes.
The model file names no subsystems; reactions are grouped by the subsystem or pathway that their identifiers have in BiGG, VMH, KEGG or MetaCyc, so a group may be only a fragment of its pathway.

1. nitrite transport in via proton symport, reversible (rxn05625_c0)
   H+ [extracellular space] + Nitrite [extracellular space] <=> H+ [cytosol] + Nitrite [cytosol]
   Genes: ACPL_RS12270

2. Cadmium-translocating P-type ATPase (rxn05516_c0), EC 3.6.3.3, 3.6.3.46, 3.A.3.-.-
   H2O [cytosol] + ATP [cytosol] + Cd2+ [cytosol] => ADP [cytosol] + Phosphate [cytosol] + H+ [cytosol] + Cd2+ [extracellular space]
   Genes: ACPL_RS17870 and ACPL_RS38420 and ACPL_RS17880 and ACPL_RS40100 and ACPL_RS27170

3. FMNH2-dependent monooxygenase (sulfoacetate) (rxn08471_c0)
   O2 + FMNH2 + Sulfoacetate => H2O + Glyoxalate + FMN + H+ + Sulfite  (cytosol)
   Genes: ACPL_RS13160 and ACPL_RS12165 and ACPL_RS10940 and ACPL_RS15235 and ACPL_RS13320

4. phosphate-transporting ATPase (rxn05145_c0), EC 3.6.3.27, 3.A.1.7.-, 7.3.2.1
   H2O [cytosol] + ATP [cytosol] + Phosphate [extracellular space] <=> ADP [cytosol] + 2 Phosphate [cytosol] + H+ [cytosol]
   Genes: ACPL_RS38985 and ACPL_RS38990 and ACPL_RS38975 and ACPL_RS38980

5. zinc transport via ABC system (rxn05150_c0), EC 3.A.1.15.-, 7.2.2.s
   H2O [cytosol] + ATP [cytosol] + Zn2+ [extracellular space] => ADP [cytosol] + Phosphate [cytosol] + Zn2+ [cytosol] + H+ [cytosol]
   Genes: ACPL_RS00795 and ACPL_RS06670 and ACPL_RS06660 and ACPL_RS06665

6. FMN-dependent monooxygenase (taurine) (rxn05737_c0), EC 1.14.14.5
   O2 + Taurine + FMNH2 => H2O + FMN + H+ + Sulfite + Aminoacetaldehyde  (cytosol)
   Genes: ACPL_RS13160 and ACPL_RS12165 and ACPL_RS10940 and ACPL_RS15235 and ACPL_RS13320

7. ATP phosphohydrolase (ferric-ion-transporting) (rxn05195_c0), EC 3.6.3.30, 7.2.2.e
   H2O [cytosol] + ATP [cytosol] + fe3 [extracellular space] => ADP [cytosol] + Phosphate [cytosol] + H+ [cytosol] + fe3 [cytosol]

8. Mercury (Hg+2) ABC transporter (rxn10343_c0)
   H2O [cytosol] + ATP [cytosol] + Hg2+ [cytosol] => ADP [cytosol] + Phosphate [cytosol] + H+ [cytosol] + Hg2+ [extracellular space]
   Genes: ACPL_RS17870 and ACPL_RS38420 and ACPL_RS17880 and ACPL_RS40100 and ACPL_RS27170

9. FMNH2-dependent monooxygenase (ethanesulfonate) (rxn08469_c0)
   O2 + FMNH2 + ethanesulfonate => H2O + FMN + H+ + Acetaldehyde + Sulfite  (cytosol)
   Genes: ACPL_RS13160 and ACPL_RS12165 and ACPL_RS10940 and ACPL_RS15235 and ACPL_RS13320

10. FMNH2-dependent monooxygenase (rxn08467_c0), EC 1.14.14.5
   O2 + FMNH2 + Isethionate => H2O + FMN + H+ + Sulfite + Glycolaldehyde  (cytosol)
   Genes: ACPL_RS13160 and ACPL_RS12165 and ACPL_RS10940 and ACPL_RS15235 and ACPL_RS13320

Genes: ACPL_RS12270, ACPL_RS17870, ACPL_RS38420, ACPL_RS17880, ACPL_RS40100, ACPL_RS27170, ACPL_RS13160, ACPL_RS12165, ACPL_RS10940, ACPL_RS15235, ACPL_RS13320, ACPL_RS38985, ACPL_RS38990, ACPL_RS38975, ACPL_RS38980, ACPL_RS00795, ACPL_RS06670, ACPL_RS06660, ACPL_RS06665